# Cardiolipin Biosynthesis CL(16:0/a-17:0/i-18:0/22:0) (SMP0208455)

Organism: Homo sapiens
Category: Metabolite Pathway / Metabolic

## Summary
Cardiolipin (CL) is an important component of the inner mitochondrial membrane where it constitutes about 20% of the total lipid composition. It is essential for the optimal function of numerous enzymes that are involved in mitochondrial energy metabolism (Wikipedia). Cardiolipin biosynthesis occurs mainly in the mitochondria, but there also exists an alternative synthesis route for CDP-diacylglycerol that takes place in the endoplasmic reticulum. This second route may supplement this pathway. All membrane-localized enzymes are coloured dark green in the image. First, dihydroxyacetone phosphate (or glycerone phosphate) from glycolysis is used by the cytosolic enzyme glycerol-3-phosphate dehydrogenase [NAD(+)] to synthesize sn-glycerol 3-phosphate. Second, the mitochondrial outer membrane enzyme glycerol-3-phosphate acyltransferase esterifies an acyl-group to the sn-1 position of sn-glycerol 3-phosphate to form 1-acyl-sn-glycerol 3-phosphate (lysophosphatidic acid or LPA). Third, the enzyme 1-acyl-sn-glycerol-3-phosphate acyltransferase converts LPA into phosphatidic acid (PA or 1,2-diacyl-sn-glycerol 3-phosphate) by esterifying an acyl-group to the sn-2 position of the glycerol backbone. PA is then transferred to the inner mitochondrial membrane to continue cardiolipin synthesis. Fourth, magnesium-dependent phosphatidate cytidylyltransferase catalyzes the conversion of PA into CDP-diacylglycerol. Fifth, CDP-diacylglycerol--glycerol-3-phosphate 3-phosphatidyltransferase synthesizes phosphatidylglycerophosphate (PGP). Sixth, phosphatidylglycerophosphatase and protein-tyrosine phosphatase dephosphorylates PGP to form phosphatidylglycerol (PG). Last, cardiolipin synthase catalyzes the synthesis of cardiolipin by transferring a phosphatidyl group from a second CDP-diacylglycerol to PG. It requires a divalent metal cation cofactor.

## References
PMID 16678169, PMID 21173190, PMID 22409430, PMID 16460752, PMID 24549054, PMID 7772607, PMID 14702039, PMID 17974005